# Biosynthesis of cofactors - Mycolicibacterium aichiense (part 2 of 2)
KEGG pathway maic01240
Organism: Mycolicibacterium aichiense (Prokaryotes > Bacteria > Actinomycetota > Mycolicibacterium)
Projected from a reference pathway through KEGG orthologs, so not all of it need apply to this organism.

[Riboflavin biosynthesis, plants and bacteria, GTP => riboflavin/FMN/FAD (module M00125, partly present)]
Step 3: 5-Amino-6-(5'-phosphoribosylamino)uracil => 5-Amino-6-(5'-phospho-D-ribitylamino)uracil. 5-Amino-6-(5'-phospho-D-ribitylamino)uracil + NADP+ <=> 5-Amino-6-(5'-phosphoribosylamino)uracil + NADPH + H+ (R03458, EC 1.1.1.193). Catalysed by diaminohydroxyphosphoribosylaminopyrimidine deaminase / 5-amino-6-(5-phosphoribosylamino)uracil reductase: ribD.
Step 4: 5-Amino-6-(5'-phospho-D-ribitylamino)uracil => 5-Amino-6-(1-D-ribitylamino)uracil. Reaction R07280. No gene is listed for this step.
Step 5: New starting compound: D-Ribulose 5-phosphate => L-3,4-Dihydroxybutan-2-one 4-phosphate. D-Ribulose 5-phosphate <=> L-3,4-Dihydroxybutan-2-one 4-phosphate + Formate (R07281, EC 4.1.99.12). Catalysed by 3,4-dihydroxy 2-butanone 4-phosphate synthase / GTP cyclohydrolase II: ribAB, ribA1.
Step 6: 5-Amino-6-(1-D-ribitylamino)uracil + L-3,4-Dihydroxybutan-2-one 4-phosphate => 6,7-Dimethyl-8-(D-ribityl)lumazine. 5-Amino-6-(1-D-ribitylamino)uracil + L-3,4-Dihydroxybutan-2-one 4-phosphate <=> 6,7-Dimethyl-8-(D-ribityl)lumazine + 2 H2O + Orthophosphate (R04457, EC 2.5.1.78). Catalysed by 6,7-dimethyl-8-ribityllumazine synthase: ribH (MAIC_23840).
Step 7: 6,7-Dimethyl-8-(D-ribityl)lumazine => Riboflavin. 2 6,7-Dimethyl-8-(D-ribityl)lumazine <=> Riboflavin + 5-Amino-6-(1-D-ribitylamino)uracil (R00066, EC 2.5.1.9). Catalysed by riboflavin synthase: ribE (MAIC_23800).
Step 8: Riboflavin => FMN. ATP + Riboflavin <=> ADP + FMN (R00549, EC 2.7.1.26). Catalysed by riboflavin kinase / FMN adenylyltransferase: ribF (MAIC_19780).
Step 9: FMN => FAD. ATP + FMN <=> Diphosphate + FAD (R00161, EC 2.7.7.2). Catalysed by riboflavin kinase / FMN adenylyltransferase: ribF.

[Menaquinone biosynthesis, chorismate (+ polyprenyl-PP) => menaquinol (module M00116, partly present)]
Step 1: Chorismate <=> Isochorismate. Reaction R01717. No gene is listed for this step.
Step 2: Isochorismate => 2-Succinyl-5-enolpyruvyl-6-hydroxy-3-cyclohexene-1-carboxylate. Isochorismate + 2-Oxoglutarate <=> 2-Succinyl-5-enolpyruvyl-6-hydroxy-3-cyclohexene-1-carboxylate + CO2 (R08165, EC 2.2.1.9). Catalysed by 2-succinyl-5-enolpyruvyl-6-hydroxy-3-cyclohexene-1-carboxylate synthase: menD (MAIC_47980).
Step 3: 2-Succinyl-5-enolpyruvyl-6-hydroxy-3-cyclohexene-1-carboxylate => (1R,6R)-6-Hydroxy-2-succinylcyclohexa-2,4-diene-1-carboxylate. Reaction R08166. No gene is listed for this step.
Step 4: (1R,6R)-6-Hydroxy-2-succinylcyclohexa-2,4-diene-1-carboxylate => 2-Succinylbenzoate. 2-Succinylbenzoate + H2O <=> (1R,6R)-6-Hydroxy-2-succinylcyclohexa-2,4-diene-1-carboxylate (R04031, EC 4.2.1.113). Catalysed by o-succinylbenzoate synthase: menC_1 (MAIC_27970), menC_2 (MAIC_48070).
Step 5: 2-Succinylbenzoate => 2-Succinylbenzoyl-CoA. ATP + 2-Succinylbenzoate + CoA <=> AMP + Diphosphate + 2-Succinylbenzoyl-CoA (R04030, EC 6.2.1.26). Catalysed by o-succinylbenzoate---CoA ligase: menE (MAIC_48220).
Step 6: 2-Succinylbenzoyl-CoA => 1,4-Dihydroxy-2-naphthoyl-CoA. 2-Succinylbenzoyl-CoA <=> 1,4-Dihydroxy-2-naphthoyl-CoA + H2O (R07263, EC 4.1.3.36). Catalysed by naphthoate synthase: menB (MAIC_48150).
Step 7: 1,4-Dihydroxy-2-naphthoyl-CoA => 1,4-Dihydroxy-2-naphthoate. 1,4-Dihydroxy-2-naphthoyl-CoA + H2O <=> 1,4-Dihydroxy-2-naphthoate + CoA (R07262, EC 3.1.2.28). Catalysed by 1,4-dihydroxy-2-naphthoyl-CoA hydrolase: MAIC_29500.
Step 8: 1,4-Dihydroxy-2-naphthoate + all-trans-Polyprenyl diphosphate => Demethylmenaquinol. all-trans-Polyprenyl diphosphate + 1,4-Dihydroxy-2-naphthoate <=> Demethylmenaquinol + Diphosphate + CO2 (R10757, EC 2.5.1.74). Catalysed by 1,4-dihydroxy-2-naphthoate polyprenyltransferase: menA (MAIC_48400).
Step 9: Demethylmenaquinol => Menaquinol. Demethylmenaquinol + S-Adenosyl-L-methionine <=> Menaquinol + S-Adenosyl-L-homocysteine (R09736, EC 2.1.1.163). Catalysed by demethylmenaquinone methyltransferase / 2-methoxy-6-polyprenyl-1,4-benzoquinol methylase: menG (MAIC_47930).

[De novo pyrimidine biosynthesis, glutamine (+ PRPP) => UMP (module M00051, partly present)]
Step 1: L-Glutamine => Carbamoyl phosphate. 2 ATP + L-Glutamine + HCO3- + H2O <=> 2 ADP + Orthophosphate + L-Glutamate + Carbamoyl phosphate (R00575, EC 6.3.5.5). Catalysed by carbamoyl-phosphate synthase large subunit: carB (MAIC_23440); carbamoyl-phosphate synthase small subunit: carA (MAIC_23430).
Step 2: Carbamoyl phosphate => N-Carbamoyl-L-aspartate. Carbamoyl phosphate + L-Aspartate <=> Orthophosphate + N-Carbamoyl-L-aspartate (R01397, EC 2.1.3.2). Catalysed by aspartate carbamoyltransferase catalytic subunit: pyrB (MAIC_23400).
Step 3: N-Carbamoyl-L-aspartate => (S)-Dihydroorotate. (S)-Dihydroorotate + H2O <=> N-Carbamoyl-L-aspartate (R01993, EC 3.5.2.3). Catalysed by dihydroorotase: pyrC (MAIC_23410).
Step 4: (S)-Dihydroorotate => Orotate. (S)-Dihydroorotate + Quinone <=> Orotate + Hydroquinone (R01868, EC 1.3.5.2). Catalysed by dihydroorotate dehydrogenase: pyrD (MAIC_32580).
Step 5: Orotate + 5-Phospho-alpha-D-ribose 1-diphosphate => Orotidine 5'-phosphate. Orotidine 5'-phosphate + Diphosphate <=> Orotate + 5-Phospho-alpha-D-ribose 1-diphosphate (R01870, EC 2.4.2.10). Catalysed by orotate phosphoribosyltransferase: pyrE (MAIC_50920).
Step 6: Orotidine 5'-phosphate => UMP. Orotidine 5'-phosphate <=> UMP + CO2 (R00965, EC 4.1.1.23). Catalysed by orotidine-5'-phosphate decarboxylase: pyrF (MAIC_23450).

[Thiamine biosynthesis, prokaryotes, AIR (+ DXP/glycine) => TMP/TPP (module M00895, partly present)]
Step 1: Sulfur-carrier protein => Adenylyl-[sulfur-carrier protein]. Reaction R07459. No gene is listed for this step.
Step 2: Adenylyl-[sulfur-carrier protein] => Thiocarboxy-[sulfur-carrier protein]. Reaction R07461. No gene is listed for this step.
Step 3: New starting compound: Glycine => Iminoglycine. Glycine + Oxygen <=> Iminoglycine + Hydrogen peroxide (R07463, EC 1.4.3.19). Catalysed by glycine oxidase: thiO (MAIC_50050).
Step 4: 1-Deoxy-D-xylulose 5-phosphate + Iminoglycine + Thiocarboxy-[sulfur-carrier protein] => 2-[(2R,5Z)-2-Carboxy-4-methylthiazol-5(2H)-ylidene]ethyl phosphate. 1-Deoxy-D-xylulose 5-phosphate + Iminoglycine + Thiocarboxy-[sulfur-carrier protein] <=> 2-[(2R,5Z)-2-Carboxy-4-methylthiazol-5(2H)-ylidene]ethyl phosphate + Sulfur-carrier protein + 2 H2O (R10247, EC 2.8.1.10). Catalysed by thiazole synthase: thiG (MAIC_50030).
Step 5: 2-[(2R,5Z)-2-Carboxy-4-methylthiazol-5(2H)-ylidene]ethyl phosphate => 2-(2-Carboxy-4-methylthiazol-5-yl)ethyl phosphate. Reaction R09977. No gene is listed for this step.
Step 6: New starting compound: Aminoimidazole ribotide => 4-Amino-2-methyl-5-(phosphooxymethyl)pyrimidine. Aminoimidazole ribotide + S-Adenosyl-L-methionine <=> 4-Amino-2-methyl-5-(phosphooxymethyl)pyrimidine + 5'-Deoxyadenosine + L-Methionine + Formate + CO (R03472, EC 4.1.99.17). Catalysed by phosphomethylpyrimidine synthase: thiC (MAIC_49910).
Step 7: 4-Amino-2-methyl-5-(phosphooxymethyl)pyrimidine => 4-Amino-5-hydroxymethyl-2-methylpyrimidine diphosphate. ATP + 4-Amino-2-methyl-5-(phosphooxymethyl)pyrimidine <=> ADP + 4-Amino-5-hydroxymethyl-2-methylpyrimidine diphosphate (R04509, EC 2.7.4.7). Catalysed by hydroxymethylpyrimidine/phosphomethylpyrimidine kinase: thiD (MAIC_49920).
Step 8: 4-Amino-5-hydroxymethyl-2-methylpyrimidine diphosphate + 2-(2-Carboxy-4-methylthiazol-5-yl)ethyl phosphate => Thiamin monophosphate. 4-Amino-5-hydroxymethyl-2-methylpyrimidine diphosphate + 2-(2-Carboxy-4-methylthiazol-5-yl)ethyl phosphate <=> Thiamin monophosphate + Diphosphate + CO2 (R10712, EC 2.5.1.3). Catalysed by thiamine-phosphate pyrophosphorylase: thiE (MAIC_50060).
Step 9: Thiamin monophosphate => Thiamin diphosphate. ATP + Thiamin monophosphate <=> ADP + Thiamin diphosphate (R00617, EC 2.7.4.16). Catalysed by thiamine-monophosphate kinase: thiL (MAIC_18120).

[Molybdenum cofactor biosynthesis, GTP => molybdenum cofactor (module M00880, partly present)]
Step 1: GTP => (8S)-3',8-Cyclo-7,8-dihydroguanosine 5'-triphosphate. GTP + S-Adenosyl-L-methionine + Reduced acceptor <=> (8S)-3',8-Cyclo-7,8-dihydroguanosine 5'-triphosphate + 5'-Deoxyadenosine + L-Methionine + Acceptor (R09394, EC 4.1.99.22). Catalysed by GTP 3',8-cyclase: moaA (MAIC_08240).
Step 2: (8S)-3',8-Cyclo-7,8-dihydroguanosine 5'-triphosphate => Precursor Z. (8S)-3',8-Cyclo-7,8-dihydroguanosine 5'-triphosphate + H2O <=> Precursor Z + Diphosphate (R11372, EC 4.6.1.17). Catalysed by cyclic pyranopterin monophosphate synthase: moaC (MAIC_08190).
Step 3: Precursor Z => Molybdopterin. Precursor Z + 2 Thiocarboxy-[sulfur-carrier protein] <=> Molybdopterin + 2 Sulfur-carrier protein (R09395, EC 2.8.1.12). Catalysed by molybdopterin synthase catalytic subunit: moaE (MAIC_08210).
Step 4: Molybdopterin => Adenylated molybdopterin. Reaction R09726. No gene is listed for this step.
Step 5: Adenylated molybdopterin => Molybdoenzyme molybdenum cofactor. Adenylated molybdopterin + Molybdate <=> Molybdoenzyme molybdenum cofactor + AMP + H2O (R09735, EC 2.10.1.1). Catalysed by molybdopterin molybdotransferase: MAIC_09760, MAIC_49580.

[C1-unit interconversion, prokaryotes (module M00140, partly present)]
Step 1: Tetrahydrofolate => 5,10-Methylenetetrahydrofolate. 5,10-Methylenetetrahydrofolate + Glycine + H2O <=> Tetrahydrofolate + L-Serine (R00945, EC 2.1.2.1). Catalysed by glycine hydroxymethyltransferase: glyA (MAIC_44000).
Step 2: 5,10-Methylenetetrahydrofolate <=> 5,10-Methenyltetrahydrofolate. 5,10-Methylenetetrahydrofolate + NADP+ <=> 5,10-Methenyltetrahydrofolate + NADPH (R01220, EC 1.5.1.5). Catalysed by methylenetetrahydrofolate dehydrogenase (NADP+) / methenyltetrahydrofolate cyclohydrolase: folD (MAIC_11820).
Step 3: 5,10-Methenyltetrahydrofolate <=> 10-Formyltetrahydrofolate. 5,10-Methenyltetrahydrofolate + H2O <=> 10-Formyltetrahydrofolate + H+ (R01655, EC 3.5.4.9). Catalysed by methylenetetrahydrofolate dehydrogenase (NADP+) / methenyltetrahydrofolate cyclohydrolase: folD.
Step 4: 10-Formyltetrahydrofolate => Tetrahydrofolate. Reaction R00943. No gene is listed for this step.

[Further reactions]
Cobalt-sirohydrochlorin => Cobalt-factor III. Cobalt-sirohydrochlorin + S-Adenosyl-L-methionine <=> Cobalt-factor III + S-Adenosyl-L-homocysteine (R05808, EC 2.1.1.151). Catalysed by precorrin-2 C20-methyltransferase / precorrin-3B C17-methyltransferase: MAIC_25760.
Cobalt-precorrin 4 => Cobalt-precorrin 5A. Cobalt-precorrin 4 + S-Adenosyl-L-methionine <=> Cobalt-precorrin 5A + S-Adenosyl-L-homocysteine (R05810, EC 2.1.1.271). Catalysed by precorrin-4/cobalt-precorrin-4 C11-methyltransferase: cobM.
Cobalt-precorrin 6 => Cobalt-dihydro-precorrin 6. Cobalt-precorrin 6 + NADH + H+ <=> Cobalt-dihydro-precorrin 6 + NAD+ (R05812, EC 1.3.1.106). Catalysed by precorrin-6A/cobalt-precorrin-6A reductase: cobK.
Cobalt-dihydro-precorrin 6 => Cobalt-precorrin 7. Cobalt-dihydro-precorrin 6 + S-Adenosyl-L-methionine <=> Cobalt-precorrin 7 + S-Adenosyl-L-homocysteine + CO2 (R07774, EC 2.1.1.196). Catalysed by precorrin-6B C5,15-methyltransferase / cobalt-precorrin-6B C5,C15-methyltransferase: cobL.
Cobalt-precorrin 7 => Cobalt-precorrin 8. Cobalt-precorrin 7 + S-Adenosyl-L-methionine <=> Cobalt-precorrin 8 + S-Adenosyl-L-homocysteine (R07775, EC 2.1.1.289). Catalysed by precorrin-6B C5,15-methyltransferase / cobalt-precorrin-6B C5,C15-methyltransferase: cobL.
Cobalt-precorrin 8 <=> Cobyrinate (R05814, EC 5.4.99.60). Catalysed by precorrin-8X/cobalt-precorrin-8 methylmutase: MAIC_25770.
Cobyrinate => Cob(II)yrinate a,c diamide. Cobyrinate + 2 L-Glutamine + 2 ATP + 2 H2O <=> Cob(II)yrinate a,c diamide + 2 L-Glutamate + 2 ADP + 2 Orthophosphate (R05815, EC 6.3.5.11). Catalysed by cobyrinic acid a,c-diamide synthase: cobB_1.
3-Ketoglutaryl-[acp] methyl ester => 3-Hydroxyglutaryl-[acp] methyl ester. 3-Ketoglutaryl-[acp] methyl ester + NADPH + H+ <=> 3-Hydroxyglutaryl-[acp] methyl ester + NADP+ (R10116, EC 1.1.1.100). Catalysed by 3-oxoacyl-[acyl-carrier protein] reductase: bdhA (MAIC_03730), MAIC_05310, fabG_3 (MAIC_07440), MAIC_07580, MAIC_08570, MAIC_08610, MAIC_08700, MAIC_09970, MAIC_16860, MAIC_23530, MAIC_26720, MAIC_36860, MAIC_43800, fabG4 (MAIC_53000), MAIC_55640, MAIC_55810.
3-Ketopimeloyl-[acp] methyl ester => 3-Hydroxypimeloyl-[acp] methyl ester. 3-Ketopimeloyl-[acp] methyl ester + NADPH + H+ <=> 3-Hydroxypimeloyl-[acp] methyl ester + NADP+ (R10120, EC 1.1.1.100). Catalysed by 3-oxoacyl-[acyl-carrier protein] reductase: bdhA, MAIC_05310, fabG_3, MAIC_07580, MAIC_08570, MAIC_08610, MAIC_08700, MAIC_09970, MAIC_16860, MAIC_23530, MAIC_26720, MAIC_36860, MAIC_43800, fabG4, MAIC_55640, MAIC_55810.
2-Methoxy-6-all-trans-polyprenyl-1,4-benzoquinol => 5-Methoxy-2-methyl-3-(all-trans-polyprenyl)benzene-1,4-diol. S-Adenosyl-L-methionine + 2-Methoxy-6-all-trans-polyprenyl-1,4-benzoquinol <=> S-Adenosyl-L-homocysteine + 5-Methoxy-2-methyl-3-(all-trans-polyprenyl)benzene-1,4-diol (R09737, EC 2.1.1.201). Catalysed by demethylmenaquinone methyltransferase / 2-methoxy-6-polyprenyl-1,4-benzoquinol methylase: menG.
D-Fructose 6-phosphate => D-Mannose 6-phosphate. D-Mannose 6-phosphate <=> D-Fructose 6-phosphate (R00772, EC 5.3.1.8). Catalysed by mannose-6-phosphate isomerase: manA (MAIC_13100).
D-Mannose 1-phosphate => GDP-mannose. GTP + D-Mannose 1-phosphate <=> Diphosphate + GDP-mannose (R00885, EC 2.7.7.13). Catalysed by mannose-1-phosphate guanylyltransferase: manB_1 (MAIC_13010).
D-Glucose 1-phosphate => UDP-glucose. UTP + D-Glucose 1-phosphate <=> Diphosphate + UDP-glucose (R00289, EC 2.7.7.9). Catalysed by UTP--glucose-1-phosphate uridylyltransferase: galU (MAIC_09750).
UDP-glucose => UDP-glucuronate. UDP-glucose + H2O + 2 NAD+ <=> UDP-glucuronate + 2 NADH + 2 H+ (R00286, EC 1.1.1.22). Catalysed by UDPglucose 6-dehydrogenase: MAIC_46540, MAIC_51580.
2-Oxo-3-hydroxy-4-phosphobutanoate <=> O-Phospho-4-hydroxy-L-threonine. O-Phospho-4-hydroxy-L-threonine + 2-Oxoglutarate <=> 2-Oxo-3-hydroxy-4-phosphobutanoate + L-Glutamate (R05085, EC 2.6.1.52). Catalysed by phosphoserine aminotransferase: serC (MAIC_08390).
Pyridoxine phosphate => Pyridoxal phosphate. Pyridoxine phosphate + Oxygen <=> Hydrogen peroxide + Pyridoxal phosphate (R00278, EC 1.4.3.5). Catalysed by pyridoxamine 5'-phosphate oxidase: pdxH (MAIC_08460).
Thiamin monophosphate => Thiamine. Thiamin monophosphate + H2O <=> Thiamine + Orthophosphate (R02135, EC 3.1.3.1). Catalysed by alkaline phosphatase: MAIC_16690.
(2S)-2-Phospholactate => (2S)-Lactyl-2-diphospho-5'-guanosine. (2S)-2-Phospholactate + GTP <=> (2S)-Lactyl-2-diphospho-5'-guanosine + Diphosphate (R09397, EC 2.7.7.68). Catalysed by 2-phospho-L-lactate/phosphoenolpyruvate guanylyltransferase: cofC (MAIC_18060).
(2S)-Lactyl-2-diphospho-5'-guanosine + 7,8-Didemethyl-8-hydroxy-5-deazariboflavin => Coenzyme F420-0. 7,8-Didemethyl-8-hydroxy-5-deazariboflavin + (2S)-Lactyl-2-diphospho-5'-guanosine <=> Coenzyme F420-0 + GMP (R09398, EC 2.7.8.28). Catalysed by LPPG:FO 2-phospho-L-lactate transferase: cofD (MAIC_13040).
3-Aminopropanal => beta-Alanine. 3-Aminopropanal + NAD+ + H2O <=> beta-Alanine + NADH + H+ (R00904, EC 1.2.1.3). Catalysed by aldehyde dehydrogenase (NAD+): MAIC_06520, MAIC_07790, MAIC_10120, MAIC_29280, MAIC_30340, MAIC_34040, MAIC_38330, MAIC_41100, MAIC_53250, MAIC_54670.
8-Amino-7-(carboxyamino)nonanoate => Dethiobiotin. 8-Amino-7-(carboxyamino)nonanoate + ATP <=> Dethiobiotin + ADP + Orthophosphate (R12934, EC 6.3.3.3). Catalysed by dethiobiotin synthetase: bioD.
L-Glutamate => gamma-L-Glutamyl-L-cysteine. ATP + L-Glutamate + L-Cysteine <=> ADP + Orthophosphate + gamma-L-Glutamyl-L-cysteine (R00894, EC 6.3.2.2). Catalysed by glutamate---cysteine ligase: egtA (MAIC_03570).
D-Ribose 5-phosphate + D-Glyceraldehyde 3-phosphate + L-Glutamine => Pyridoxal phosphate. D-Ribose 5-phosphate + D-Glyceraldehyde 3-phosphate + L-Glutamine <=> Pyridoxal phosphate + L-Glutamate + 3 H2O + Orthophosphate (R10089, EC 4.3.3.6). Catalysed by pyridoxal 5'-phosphate synthase pdxS subunit: pdxS (MAIC_21930); pyridoxal 5'-phosphate synthase pdxT subunit: pdxT (MAIC_21950).
Chorismate => 4-Amino-4-deoxychorismate. Chorismate + L-Glutamine <=> 4-Amino-4-deoxychorismate + L-Glutamate (R01716, EC 2.6.1.85). Catalysed by para-aminobenzoate synthetase component II: MAIC_56300; para-aminobenzoate synthetase component I: pabB (MAIC_10210).
4-Amino-4-deoxychorismate => 4-Aminobenzoate. 4-Amino-4-deoxychorismate <=> 4-Aminobenzoate + Pyruvate (R05553, EC 4.1.3.38). Catalysed by 4-amino-4-deoxychorismate lyase: MAIC_07130.
Phylloquinone => Phylloquinol. Phylloquinone + NADH + H+ <=> Phylloquinol + NAD+ (R03816, EC 1.6.5.2). Catalysed by NAD(P)H dehydrogenase (quinone): MAIC_25380, wrbA (MAIC_51930).
Heme => Heme O. Heme + H2O + trans,trans-Farnesyl diphosphate <=> Heme O + Diphosphate (R07411, EC 2.5.1.141). Catalysed by heme o synthase: ctaB (MAIC_24090).
Heme O => Heme A. Heme O + H2O + 2 Acceptor <=> Heme A + 2 Reduced acceptor (R07412, EC 1.17.99.9). Catalysed by heme a synthase: MAIC_24120.
GTP => 7,8-Dihydroneopterin 3'-triphosphate. GTP + H2O <=> 7,8-Dihydroneopterin 3'-triphosphate + Formate (R00424, EC 3.5.4.16). Catalysed by GTP cyclohydrolase IA: folE.
4-Methyl-5-(2-phosphooxyethyl)thiazole + 4-Amino-5-hydroxymethyl-2-methylpyrimidine diphosphate => Thiamin monophosphate. 4-Amino-5-hydroxymethyl-2-methylpyrimidine diphosphate + 4-Methyl-5-(2-phosphooxyethyl)thiazole <=> Diphosphate + Thiamin monophosphate (R03223, EC 2.5.1.3). Catalysed by thiamine-phosphate pyrophosphorylase: thiE.
Menaquinone => Menaquinol. Menaquinone + H+ + NADH <=> Menaquinol + NAD+ (R02964, EC 1.6.5.2). Catalysed by NAD(P)H dehydrogenase (quinone): MAIC_25380, wrbA.
NAD+ => NADP+. ATP + NAD+ <=> ADP + NADP+ (R00104, EC 2.7.1.23). Catalysed by NAD+ kinase: ppnK (MAIC_31160).
Dihydrofolate <=> Folate. Dihydrofolate + NAD+ <=> Folate + NADH + H+ (R02235, EC 1.5.1.3). Catalysed by dihydrofolate reductase: folA.
Folate => Tetrahydrofolate. Tetrahydrofolate + 2 NAD+ <=> Folate + 2 NADH + 2 H+ (R00937, EC 1.5.1.3). Catalysed by dihydrofolate reductase: folA.
Tetrahydrofolate <=> THF-L-glutamate. ATP + Tetrahydrofolate + L-Glutamate <=> ADP + Orthophosphate + THF-L-glutamate (R00942, EC 6.3.2.17). Catalysed by dihydrofolate synthase / folylpolyglutamate synthase: MAIC_35990.
Folate => Tetrahydrofolate. Tetrahydrofolate + 2 NADP+ <=> Folate + 2 NADPH + 2 H+ (R00940, EC 1.5.1.3). Catalysed by dihydrofolate reductase: folA.
Dihydrofolate <=> Folate. Dihydrofolate + NADP+ <=> Folate + NADPH + H+ (R02236, EC 1.5.1.3). Catalysed by dihydrofolate reductase: folA.
UDP-glucuronate <=> UDP-D-galacturonate (R01385, EC 5.1.3.6). Catalysed by UDP-glucuronate 4-epimerase: MAIC_45110.
Thiamine => 5-(2-Hydroxyethyl)-4-methylthiazole + 4-Amino-5-hydroxymethyl-2-methylpyrimidine. Thiamine + H2O <=> 4-Amino-5-hydroxymethyl-2-methylpyrimidine + 5-(2-Hydroxyethyl)-4-methylthiazole + H+ (R02133, EC 3.5.99.2). Catalysed by thiaminase (transcriptional activator TenA): MAIC_00890.
4-Amino-5-hydroxymethyl-2-methylpyrimidine => 4-Amino-2-methyl-5-(phosphooxymethyl)pyrimidine. ATP + 4-Amino-5-hydroxymethyl-2-methylpyrimidine <=> ADP + 4-Amino-2-methyl-5-(phosphooxymethyl)pyrimidine (R03471, EC 2.7.1.49). Catalysed by hydroxymethylpyrimidine/phosphomethylpyrimidine kinase: thiD.
Enzyme N6-(dihydrolipoyl)lysine <=> Enzyme N6-(lipoyl)lysine. Enzyme N6-(dihydrolipoyl)lysine + NAD+ <=> Enzyme N6-(lipoyl)lysine + NADH + H+ (R07618, EC 1.8.1.4). Catalysed by dihydrolipoyl dehydrogenase: lpdA (MAIC_49170).
L-Methionine => S-Adenosyl-L-methionine. Orthophosphate + Diphosphate + S-Adenosyl-L-methionine <=> ATP + L-Methionine + H2O (R00177, EC 2.5.1.6). Catalysed by S-adenosylmethionine synthetase: metK (MAIC_23520).
Nicotinamide => Nicotinate. Nicotinamide + H2O <=> Nicotinate + Ammonia (R01268, EC 3.5.1.19). Catalysed by nicotinamidase/pyrazinamidase: MAIC_26220.
Nicotinate => Nicotinate D-ribonucleotide. Nicotinate D-ribonucleotide + Diphosphate + ADP + Orthophosphate <=> Nicotinate + 5-Phospho-alpha-D-ribose 1-diphosphate + ATP + H2O + H+ (R01724, EC 6.3.4.21). Catalysed by nicotinate phosphoribosyltransferase: pncB (MAIC_39100).
Cob(I)alamin => Cobamide coenzyme. ATP + Cob(I)alamin <=> Triphosphate + Cobamide coenzyme (R01492, EC 2.5.1.17). Catalysed by cob(I)alamin adenosyltransferase: MAIC_39290; cob(I)alamin adenosyltransferase: cobO.
L-Cysteine => [Enzyme]-S-sulfanylcysteine. [Enzyme]-cysteine + L-Cysteine <=> [Enzyme]-S-sulfanylcysteine + L-Alanine (R07460, EC 2.8.1.7). Catalysed by cysteine desulfurase: MAIC_17300.
Reduced FMN => Dimethylbenzimidazole. Reduced FMN + Oxygen <=> Dimethylbenzimidazole + D-Erythrose 4-phosphate + H2O (R09083, EC 1.13.11.79). Catalysed by 5,6-dimethylbenzimidazole synthase: bluB (MAIC_14610).
7,8-Dihydrobiopterin => Tetrahydrobiopterin. Tetrahydrobiopterin + NADP+ <=> 7,8-Dihydrobiopterin + NADPH + H+ (R11765, EC 1.5.1.3). Catalysed by dihydrofolate reductase: folA.
THF-polyglutamate <=> THF-polyglutamate. ATP + THF-polyglutamate(n) + L-Glutamate <=> ADP + Orthophosphate + THF-polyglutamate(n+1) (R04241, EC 6.3.2.17). Catalysed by dihydrofolate synthase / folylpolyglutamate synthase: MAIC_35990.

[Modules complete in this genome]
Tetrahydrofolate biosynthesis, GTP => THF (M00126)
Adenine ribonucleotide biosynthesis, IMP => ADP,ATP (M00049)
Pyrimidine ribonucleotide biosynthesis, UMP => UDP/UTP,CDP/CTP (M00052)
NAD biosynthesis, aspartate => quinolinate => NAD (M00115)
Pantothenate biosynthesis, valine/L-aspartate => pantothenate (M00119)
Coenzyme A biosynthesis, pantothenate => CoA (M00120)
Cobalamin biosynthesis, cobyrinate a,c-diamide => cobalamin (M00122)
Biotin biosynthesis, pimeloyl-ACP/CoA => biotin (M00123)
Siroheme biosynthesis, glutamyl-tRNA => siroheme (M00846)
Lipoic acid biosynthesis, plants and bacteria, octanoyl-ACP => dihydrolipoyl-E2/H (M00881)
Heme biosynthesis, bacteria, glutamyl-tRNA => coproporphyrin III => heme (M00926)
Pyridoxal phosphate biosynthesis, R5P + glyceraldehyde-3P + glutamine => pyridoxal-P (M00916)
